Pathway: Cyanoamino acid metabolism - Alteromonas mediterranea UM4b
KEGG pathway amad00460
Organism: Alteromonas mediterranea UM4b (Prokaryotes > Bacteria > other Gammaproteobacteria > Alteromonas)
Projected from a reference pathway through KEGG orthologs, so not all of it need apply to this organism.
Class: Metabolism > Metabolism of other amino acids

Reactions:
L-Asparagine => L-Aspartate. L-Asparagine + H2O <=> L-Aspartate + Ammonia (R00485, EC 3.5.1.1). Catalysed by L-asparaginase: ansA (I636_09405); L-asparaginase / beta-aspartyl-peptidase: I636_08605.
3-Cyano-L-alanine => gamma-Glutamyl-beta-cyanoalanine. 3-Cyano-L-alanine + L-Glutamate <=> gamma-Glutamyl-beta-cyanoalanine + H2O (R03970, EC 2.3.2.2). Catalysed by gamma-glutamyltranspeptidase / glutathione hydrolase: I636_02185, I636_02705, I636_11010.
3-Aminopropiononitrile => gamma-Glutamyl-beta-aminopropiononitrile. 3-Aminopropiononitrile + L-Glutamate <=> gamma-Glutamyl-beta-aminopropiononitrile + H2O (R03971, EC 2.3.2.2). Catalysed by gamma-glutamyltranspeptidase / glutathione hydrolase: I636_02185, I636_02705, I636_11010.
Dhurrin => (S)-4-Hydroxymandelonitrile. Dhurrin + H2O <=> (S)-4-Hydroxymandelonitrile + beta-D-Glucose (R10035, EC 3.2.1.21). Catalysed by beta-glucosidase: I636_18125, I636_18930; beta-glucosidase: I636_18135.
Glycine <=> L-Serine. 5,10-Methylenetetrahydrofolate + Glycine + H2O <=> Tetrahydrofolate + L-Serine (R00945, EC 2.1.2.1). Catalysed by glycine hydroxymethyltransferase: glyA (I636_12980).
Prunasin => Mandelonitrile. Prunasin + H2O <=> Mandelonitrile + D-Glucose (R02558, EC 3.2.1.21). Catalysed by beta-glucosidase: I636_18125, I636_18930; beta-glucosidase: I636_18135.
Amygdalin => Prunasin. Prunasin + D-Glucose <=> Amygdalin + H2O (R02985, EC 3.2.1.21). Catalysed by beta-glucosidase: I636_18125, I636_18930; beta-glucosidase: I636_18135.
Lotaustralin => (2R)-2-Hydroxy-2-methylbutanenitrile. Lotaustralin + H2O <=> (2R)-2-Hydroxy-2-methylbutanenitrile + beta-D-Glucose (R10039, EC 3.2.1.21). Catalysed by beta-glucosidase: I636_18125, I636_18930; beta-glucosidase: I636_18135.
Linamarin => Acetone cyanohydrin. Linamarin + H2O <=> Acetone cyanohydrin + beta-D-Glucose (R10040, EC 3.2.1.21). Catalysed by beta-glucosidase: I636_18125, I636_18930; beta-glucosidase: I636_18135.
